workspaceTestingODEs (franciscozorrilla/Chalmers-iGEM2018), a genome-scale metabolic model of an organism or community that the file does not name: subsystems with one or two reactions

1. glutamine synthetase, EC 6.3.1.2
   ATP + L-Glutamate + Ammonium => ADP + L-Glutamine + Phosphate  (c_bth)
2. glutamate synthase (NADPH), EC 1.4.1.13
   2-Oxoglutarate + L-Glutamine + Nicotinamide adenine dinucleotide phosphate - reduced => 2 L-Glutamate + Nicotinamide adenine dinucleotide phosphate  (c_bth)
Subsystem: Glutamate metabolism

1. Glycolate dehydrogenase (NAD), EC 1.1.1.26, 1.1.1.29, 1.1.1.79
   Glyoxylate + Nicotinamide adenine dinucleotide - reduced => Glycolate + Nicotinamide adenine dinucleotide  (c_bth)
2. Glycolate dehydrogenase (NADP), EC 1.1.1.79
   Glyoxylate + Nicotinamide adenine dinucleotide phosphate - reduced => Glycolate + Nicotinamide adenine dinucleotide phosphate  (c_bth)
Subsystem: Glyoxylate Metabolism

1. methylglyoxal synthase, EC 4.2.3.3
   Dihydroxyacetone phosphate => Methylglyoxal + Phosphate  (c_bth)
2. aldose reductase (methylglyoxal), EC 1.1.1, 1.1.1.-
   Methylglyoxal + Nicotinamide adenine dinucleotide phosphate - reduced => Acetol + Nicotinamide adenine dinucleotide phosphate  (c_bth)
Subsystem: Methylglyoxal Metabolism

1. copper transport out via proton antiport
   Cu+ [c_bth] + H+ [e] => Cu+ [e]
Subsystem: Transport, Outer Membrane

1. Acetate transport via diffusion (extracellular to periplasm)
   Acetate [p] <=> Acetate [e]
2. h2s transport via diffusion (extracellular to periplasm)
   Hydrogen sulfide [e] <=> Hydrogen sulfide [p]
Subsystem: Transport, Outer Membrane Porin

1. tyrosyl-tRNA synthetase, EC 6.1.1.1
   ATP + L-Tyrosine => AMP + Diphosphate + L-Tyrosyl-tRNA(Tyr)  (c_bth)
2. Valyl-tRNA synthetase, EC 6.1.1.9
   ATP + L-Valine => AMP + Diphosphate + L-Valyl-tRNA(Val)  (c_bth)
Subsystem: tRNA charging

1. oxaloacetate carboxy-lyase (pyruvate-forming), EC 1.1.1.38, 1.1.1.40, 4.1.1.3
   Oxaloacetate => CO2 + Pyruvate  (c_bth)
2. (R)-S-Lactoylglutathione methylglyoxal-lyase (isomerizing), EC 4.4.1.5
   (R)-S-Lactoylglutathione <=> Methylglyoxal + Glutathione  (c_bth)
Subsystem: Pyruvate metabolism

1. Deamido-NAD+:L-glutamine amido-ligase (AMP-forming), EC 6.3.5.1
   ATP + Deamino-NAD+ + L-Glutamine + H2O => AMP + L-Glutamate + Nicotinamide adenine dinucleotide + Diphosphate  (c_bth)
Subsystem: Nicotinate and nicotinamide metabolism

1. glutathione:hydrogen-peroxide oxidoreductase, EC 1.11.1.9
   H2O2 + 2 Reduced glutathione => 2 H2O + Oxidized glutathione  (c_bth)
2. L-cysteinylglycine dipeptidase, EC 3.4.11.1, 3.4.11.2, 3.4.11.23, 3.4.13.3
   Cys-Gly + H2O => L-Cysteine + Glycine  (c_bth)
Subsystem: Glutathione metabolism

1. L-Lysine 2,3-aminomutase, EC 5.4.3.2
   L-Lysine => (3S)-3,6-Diaminohexanoate  (c_bth)
Subsystem: Lysine degradation

1. ATP:thiamine diphosphotransferase, EC 2.7.6.2
   ATP + Thiamine => AMP + Thiamine diphosphate  (c_bth)
2. ATP:thiamine-diphosphate phosphotransferase, EC 2.7.4.15, 2.7.6.2
   ATP + Thiamine diphosphate => ADP + Thiamin triphosphate  (c_bth)
Subsystem: Thiamine metabolism

1. Acetyl-CoA:carbon-dioxide ligase (ADP-forming), EC 6.4.1.2
   Acetyl-CoA + ATP + Bicarbonate => ADP + Malonyl-CoA + Phosphate  (c_bth)
Subsystem: Tetracycline biosynthesis

1. D-Fructose-1,6-bisphosphate 1-phosphohydrolase, EC 3.1.3.11
   D-Fructose 1,6-bisphosphate + H2O => D-Fructose 6-phosphate + Phosphate  (c_bth)
Subsystem: Carbon fixation in photosynthetic organisms

1. Formate:tetrahydrofolate ligase (ADP-forming), EC 6.3.4.3
   ATP + Formate + 5,6,7,8-Tetrahydrofolate => 10-Formyltetrahydrofolate + ADP + Phosphate  (c_bth)
2. 2-Phosphoglycolate phosphohydrolase, EC 3.1.3.18
   2-Phosphoglycolate + H2O => Glycolate + Phosphate  (c_bth)
Subsystem: Glyoxylate and dicarboxylate metabolism

1. chorismate:L-glutamine aminotransferase, EC 2.6.1.85
   chorismate + L-Glutamine => 4-amino-4-deoxychorismate + L-Glutamate  (c_bth)
2. 2-amino-4-hydroxy-6-(erythro-1,2,3-trihydroxypropyl), EC 4.2.3.12
   2-Amino-4-hydroxy-6-(erythro-1,2,3-trihydroxypropyl)dihydropteridine => Triphosphate + 6-Pyruvoyltetrahydropterin  (c_bth)
Subsystem: Folate biosynthesis

1. acyl-CoA:1-acyl-sn-glycerol-3-phosphate 2-O-acyltransferase, EC 2.3.1.51
   Coenzyme A + Phosphatidate => Acyl-CoA + 1-Acyl-sn-glycerol 3-phosphate  (c_bth)
2. Digalactosyl-diacylglycerol galactohydrolase, EC 3.2.1.22
   H2O + Digalactosyl-diacylglycerol => D-Galactose + 1,2-Diacyl-3-beta-D-galactosyl-sn-glycerol  (c_bth)
Subsystem: Glycerolipid metabolism

1. Phenylacetate:CoA ligase, EC 6.2.1.30
   ATP + Coenzyme A + Phenylacetic acid => AMP + Phenylacetyl-CoA + Diphosphate  (c_bth)
Subsystem: Phenylalanine metabolism

1. serotonin O-methyltransferase, EC 2.1.1.-
   5-Methyltetrahydrofolate + 3-(2-Aminoethyl)-1H-indol-5-ol => Tetrahydrofolate + 5-Methoxytryptamine  (c_bth)
2. rxn02781, EC 2.1.1.-
   S-Adenosyl-L-methionine + Xanthurenic acid => S-Adenosyl-L-homocysteine + 8-Methoxykynurenate  (c_bth)
Subsystem: Tryptophan metabolism

1. 6-Carboxyhexanoyl-CoA:L-alanine C-carboxyhexanoyltransferase, EC 2.3.1.47
   L-Alanine + 6-Carboxyhexanoyl-CoA => 8-Amino-7-oxononanoate + CO2 + Coenzyme A  (c_bth)
2. Biotinyl-5'-AMP:apo-[carboxylase] ligase (AMP-forming), EC 6.3.4.9, 6.3.4.10, 6.3.4.11, 6.3.4.15
   Biotinyl-5'-AMP + Apo-[carboxylase] => AMP + Holo-[carboxylase]  (c_bth)
Subsystem: Biotin metabolism

1. 4-Carboxymuconolactone carboxy-lyase, EC 4.1.1.44
   2-Carboxy-2,5-dihydro-5-oxofuran-2-acetate <=> CO2 + 2-Oxo-2,3-dihydrofuran-5-acetate  (c_bth)
Subsystem: Benzoate degradation via hydroxylation

1. O3-Acetyl-L-serine acetate-lyase (adding hydrogen sulfide), EC 2.5.1.47
   O-Acetyl-L-serine + Selenide => Acetate + Selenocysteine  (c_bth)
2. Se-Adenosylselenohomocysteine hydrolase, EC 3.3.1.1
   H2O + Se-Adenosylselenohomocysteine => Adenosine + Selenohomocysteine  (c_bth)
Subsystem: Selenoamino acid metabolism

1. rxn02771, EC 2.1.1.-
   S-Adenosyl-L-methionine + N-Methyltyramine => S-Adenosyl-L-homocysteine + Hordenine  (c_bth)
Subsystem: Tyrosine metabolism

1. Acetyl-CoA:1-alkyl-sn-glycero-3-phosphate 2-O-acetyltransferase, EC 2.3.1.51
   Acyl-CoA + 1-Alkyl-sn-glycero-3-phosphate => Coenzyme A + 2-Acyl-1-alkyl-sn-glycero-3-phosphate  (c_bth)
Subsystem: Ether lipid metabolism

1. (S)-2-Aceto-2-hydroxybutanoate pyruvate-lyase (carboxylating), EC 2.2.1.6
   2-Oxobutanoate + 2-(alpha-Hydroxyethyl)thiamine diphosphate => (S)-2-Aceto-2-hydroxybutanoate + Thiamine diphosphate  (c_bth)
Subsystem: Valine, leucine and isoleucine biosynthesis

1. rxn03260, EC 2.1.1.-
   S-Adenosyl-L-methionine + 2-Hydroxyestradiol-17beta => S-Adenosyl-L-homocysteine + 2-Methoxyestradiol-17beta  (c_bth)
Subsystem: Androgen and estrogen metabolism

1. Cyanoglycoside glucohydrolase, EC 3.2.1.21
   H2O + Cyanoglycoside <=> D-Glucose + Cyanohydrin  (c_bth)
Subsystem: Cyanoamino acid metabolism

1. beta-D-Glucosyl-2-coumarinate glucohydrolase, EC 3.2.1.21
   H2O + cis-beta-D-Glucosyl-2-hydroxycinnamate => D-Glucose + cis-2-Hydroxycinnamate  (c_bth)
Subsystem: Phenylpropanoid biosynthesis

1. Endotoxin Synthesis (lauroyl transferase), EC 2.3.1.-
   Lauroyl-KDO2-lipid IV(A) => Dodecanoyl-ACP (n-C12:0ACP) + Di[3-deoxy-D-manno-octulosonyl]-lipid IV(A)  (c_bth)
Subsystem: Lipopolysaccharide biosynthesis

1. rxn03653, EC 1.1.1.-
   Coenzyme A + Nicotinamide adenine dinucleotide + Ethylene oxide => Acetyl-CoA + Nicotinamide adenine dinucleotide - reduced  (c_bth)
Subsystem: Tetrachloroethene degradation

1. CTP: 2-C-Methyl-D-erythritol 4-phosphate cytidylyltransferase, EC 2.7.7.60
   2-C-methyl-D-erythritol 4-phosphate + CTP => 4-(cytidine 5'-diphospho)-2-C-methyl-D-erythritol + Diphosphate  (c_bth)
2. 1-Deoxy-D-xylulose-5-phosphate pyruvate-lyase (carboxylating), EC 2.2.1.7
   Pyruvate + D-Glyceraldehyde 3-phosphate => CO2 + 1-deoxy-D-xylulose 5-phosphate  (c_bth)
Subsystem: Terpenoid backbone biosynthesis

1. R05961, EC 3.2.1.22, 3.2.1.47
   H2O + Globotriaosylceramide <=> D-Galactose + Lactosylceramide  (c_bth)
Subsystem: Glycosphingolipid biosynthesis - globo series

1. rxn04700, EC 1.1.1.-
   Nicotinamide adenine dinucleotide + 1-(4'-Hydroxyphenyl)ethanol => Nicotinamide adenine dinucleotide - reduced + 4'-Hydroxyacetophenone  (c_bth)
Subsystem: Bisphenol A degradation

1. coproporphyrinogen-III:S-adenosyl-L-methionine, EC 1.3.99.22
   2 S-Adenosyl-L-methionine + Coproporphyrinogen III => 2 CO2 + 2 L-Methionine + Protoporphyrinogen IX + 2 5'-Deoxyadenosine  (c_bth)
Subsystem: Porphyrin and chlorophyll metabolism

1. rxn04714, EC 1.3.99.-
   Naphthyl-2-methyl-succinyl-CoA => Naphthyl-2-methylene-succinyl-CoA  (c_bth)
Subsystem: 1- and 2-Methylnaphthalene degradation

1. Glutathione: 5-HPETE oxidoreductase, EC 1.11.1.9
   2 Glutathione + 5(S)-HPETE => H2O + Glutathione disulfide + 5(S)-HETE  (c_bth)
2. Glutathione: 15-HPETE oxidoreductase, EC 1.11.1.9
   2 Glutathione + 15(S)-HPETE => H2O + Glutathione disulfide + (15S)-15-Hydroxy-5,8,11-cis-13-trans-eicosatetraenoate  (c_bth)
Subsystem: Arachidonic acid metabolism

1. 13-HODE:NAD+ oxidoreductase
   Nicotinamide adenine dinucleotide + 13(S)-HODE => Nicotinamide adenine dinucleotide - reduced + 13-OxoODE  (c_bth)
Subsystem: Linoleic acid metabolism

1. rxn07881, EC 1.3.99.-
   Flavin adenine dinucleotide oxidized + 5-Methylhex-4-enoyl-CoA => Flavin adenine dinucleotide reduced + (2E)-5-Methylhexa-2,4-dienoyl-CoA  (c_bth)
Subsystem: Geraniol degradation